One subsystem of KBase model GCF_000025485.1, a genome-scale metabolic model of Allochromatium vinosum DSM 180: 9 reactions and 10 genes.
The model file names no subsystems; reactions are grouped by the subsystem or pathway that their identifiers have in BiGG, VMH, KEGG or MetaCyc, so a group may be only a fragment of its pathway.

reaction | equation | compartment | EC | gene rule | PMID
beta-D-Glucose-6-phosphate:NADP+ 1-oxoreductase | NADP + beta-D-Glucose 6-phosphate ⇌ NADPH + H+ + 6-phospho-D-glucono-1-5-lactone | cytosol | 1.1.1.49 | ALVIN_RS13750 | -
6-Phospho-D-glucono-1,5-lactone lactonohydrolase | H2O + 6-phospho-D-glucono-1-5-lactone → H+ + 6-Phospho-D-gluconate | cytosol | 3.1.1.31 | ALVIN_RS02285 | -
6-Phospho-D-gluconate:NADP+ 2-oxidoreductase (decarboxylating) | NADP + 6-Phospho-D-gluconate → NADPH + CO2 + D-Ribulose5-phosphate | cytosol | 1.1.1.351, 1.1.1.44 | ALVIN_RS08065 | -
D-ribose-5-phosphate aldose-ketose-isomerase | ribose-5-phosphate ⇌ D-Ribulose5-phosphate | cytosol | 5.3.1.6 | ALVIN_RS14465 | -
D-Ribulose-5-phosphate 3-epimerase | D-Ribulose5-phosphate ⇌ D-Xylulose5-phosphate | cytosol | 5.1.3.1 | ALVIN_RS01365 | -
D-Xylulose 5-phosphate D-glyceraldehyde-3-phosphate-lyase (adding phosphate; acetyl-phosphate-forming) | Phosphate + D-Xylulose5-phosphate → H2O + Glyceraldehyde3-phosphate + Acetylphosphate | cytosol | 4.1.2.22, 4.1.2.9 | ALVIN_RS05130 and ALVIN_RS04780 | -
sedoheptulose-7-phosphate:D-glyceraldehyde-3-phosphate glyceronetransferase | Glyceraldehyde3-phosphate + Sedoheptulose7-phosphate ⇌ D-fructose-6-phosphate + D-Erythrose4-phosphate | cytosol | 2.2.1.2 | ALVIN_RS11515 | -
Sedoheptulose-7-phosphate:D-glyceraldehyde-3-phosphate glycolaldehyde transferase | Glyceraldehyde3-phosphate + Sedoheptulose7-phosphate ⇌ ribose-5-phosphate + D-Xylulose5-phosphate | cytosol | 2.2.1.1 | ALVIN_RS01585 | -
ATP:D-ribose-5-phosphate diphosphotransferase | ATP + ribose-5-phosphate ⇌ AMP + H+ + PRPP | cytosol | 2.7.6.1 | ALVIN_RS11890 | -

Genes: ALVIN_RS14465, ALVIN_RS01365, ALVIN_RS02285, ALVIN_RS11515, ALVIN_RS11890, ALVIN_RS08065, ALVIN_RS05130, ALVIN_RS04780, ALVIN_RS01585, ALVIN_RS13750

Subsystem: Pentose phosphate pathway